MetaCyc:TCA cycle variation V (plant) in an organism or community that the file does not name
Subsystem of Model Exported from COBRA Toolbox (emilpaulitz/PCM), a genome-scale metabolic model of an organism or community that the file does not name. It holds 9 reactions and 2 genes.

1. 2-oxoglutarate:NAD+ 2-oxidoreductase (CoA-succinylating); (R08549), EC 1.2.1.105
   alpha-Ketoglutarate, 2-Oxoglutarate + CoA + NAD+ + 0.44804 prot_standard → NADH + Succinyl-CoA + CO2, carbon dioxide  (chloroplast)
   Note: Evidence and GPR from Uniprot or BRENDA

2. (S)-malate:NAD+ oxidoreductase (decarboxylating) (R00214), EC 1.1.1.38, 1.1.1.39
   Malate + NAD+ + 0.44804 prot_standard → NADH + Pyruvate + CO2, carbon dioxide  (chloroplast)
   Note: Imported from aragem model, gpr from Uniprot

3. (S)-malate:NAD+ oxidoreductase (R00342), EC 1.1.1.37
   Malate + NAD+ + 0.00206286 prot_G00778 → NADH + Oxaloacetate + H+, proton  (chloroplast)
   Genes: ATBur_0_3G43060

4. (S)-malate:NAD+ oxidoreductase (reversible) (R00342_REV), EC 1.1.1.37
   NADH + Oxaloacetate + H+, proton + 0.0021426 prot_G00778 → Malate + NAD+  (chloroplast)
   Genes: ATBur_0_3G43060

5. (S)-malate hydro-lyase (fumarate-forming) (R01082), EC 4.2.1.2
   Malate + 0.44804 prot_standard → H2O, water + Fumarate  (chloroplast)
   Note: Imported from aragem model, gpr from Uniprot

6. acetyl-CoA:oxaloacetate C-acetyltransferase (thioester-hydrolysing) (R00351), EC 2.3.3.1, 2.3.3.3, 2.3.3.5, 2.3.3.16
   H2O, water + [FA0705] CoA 2:0 [Acetyl coenzyme A] + Oxaloacetate + 0.44804 prot_standard → H+, proton + Citrate + CoA  (chloroplast)

7. citrate hydro-lyase (cis-aconitate-forming) (R01325), EC 4.2.1.3
   Citrate + 4.73108 prot_G00610 → H2O, water + cis-Aconitate  (chloroplast)
   Genes: ATBur_0_2G13570

8. (S)-malate hydro-lyase (fumarate-forming) (reversible) (R01082_REV), EC 4.2.1.2
   H2O, water + Fumarate + 0.44804 prot_standard → Malate  (chloroplast)
   Note: Imported from aragem model, gpr from Uniprot

9. citrate hydro-lyase (cis-aconitate-forming) (reversible) (R01325_REV), EC 4.2.1.3
   H2O, water + cis-Aconitate + 4.82206 prot_G00610 → Citrate  (chloroplast)
   Genes: ATBur_0_2G13570

Genes: ATBur_0_3G43060, ATBur_0_2G13570